553190.4 (emmamglass/Bacterial_Pathogens_GENRE_Database): Amino sugar and nucleotide sugar metabolism
Organism: Gardnerella vaginalis 409-05
9 reactions and 7 genes.
The model file names no subsystems; reactions are grouped by the subsystem or pathway that their identifiers have in BiGG, VMH, KEGG or MetaCyc, so a group may be only a fragment of its pathway.
The model names genes by KEGG entries, such as gva:HMPREF0424_0240. These are probably homologs, not this organism's own genes.

1. UDP-N-acetylmuramate:NADP+ oxidoreductase, EC 1.1.1.158, 1.3.1.98
   UDP-MurNAc + NADP <=> UDP-N-acetylglucosamine enolpyruvate + NADPH + H+  (cytosol)
   Genes: gva:HMPREF0424_0240

2. UDP-N-acetylmuramate:NADP+ oxidoreductase, EC 1.1.1.158, 1.3.1.98
   UDP-MurNAc + NAD <=> NADH + H+ + UDP-N-acetylglucosamine enolpyruvate  (cytosol)
   Genes: gva:HMPREF0424_0240

3. Phosphoglucosamine Mutase, EC 5.4.2.10
   D-Glucosamine phosphate <=> D-Glucosamine1-phosphate  (cytosol)
   Genes: gva:HMPREF0424_1148

4. Glucosamine-1-Phosphate N-Acetyltransferase, EC 2.3.1.157
   Acetyl-CoA + D-Glucosamine1-phosphate => CoA + H+ + N-Acetyl-D-glucosamine1-phosphate  (cytosol)
   Genes: gva:HMPREF0424_1013

5. Udp-N-Acetylglucosamine Diphosphorylase, EC 2.7.7.23
   N-Acetyl-D-glucosamine1-phosphate + UTP <=> PPi + UDP-N-acetylglucosamine  (cytosol)
   Genes: gva:HMPREF0424_1013

6. Phosphoenolpyruvate:Udp-N-Acetyl-D-Glucosamine 1-Carboxyvinyl-Transferase, EC 2.5.1.7
   UDP-N-acetylglucosamine + Phosphoenolpyruvate => UDP-N-acetylglucosamine enolpyruvate + Phosphate  (cytosol)
   Genes: gva:HMPREF0424_0206 or bcv:Bcav_3260

7. [1,4-(N-Acetyl-beta-D-glucosaminyl)]n glycanohydrolase, EC 3.2.1.14
   H2O <=> N-Acetyl-D-glucosaminide  (cytosol)
   Genes: roc:HF520_08005

8. [1,4-(N-Acetyl-beta-D-glucosaminyl)]n glycanohydrolase, EC 3.2.1.14
   H2O => N-Acetyl-beta-D-glucosamine  (cytosol)
   Genes: roc:HF520_08005

9. chitobiose N-acetylglucosaminohydrolase, EC 3.2.1.52
   Chitobiose + H2O <=> 2 N-Acetyl-beta-D-glucosamine  (cytosol)
   Genes: vig:BKP57_05100

Genes: gva:HMPREF0424_0240, gva:HMPREF0424_1148, gva:HMPREF0424_0206, bcv:Bcav_3260, gva:HMPREF0424_1013, roc:HF520_08005, vig:BKP57_05100